Pathway: Carotenoid biosynthesis - Brucella melitensis ATCC 23457
KEGG pathway bmi00906
Organism: Brucella melitensis ATCC 23457 (Prokaryotes > Bacteria > Alphaproteobacteria > Brucella)
Genes are placed on KEGG's reference pathway by orthology. The organism may not use every step.
Class: Metabolism > Metabolism of terpenoids and polyketides

## Reactions
Geranylgeranyl diphosphate => Prephytoene diphosphate. 2 Geranylgeranyl diphosphate <=> Diphosphate + Prephytoene diphosphate (R02065, EC 2.5.1.32). Catalysed by 15-cis-phytoene synthase: BMEA_A0932.
Prephytoene diphosphate => 15-cis-Phytoene. Prephytoene diphosphate <=> Diphosphate + 15-cis-Phytoene (R04218, EC 2.5.1.32). Catalysed by 15-cis-phytoene synthase: BMEA_A0932.
Prephytoene diphosphate => 15-cis-Phytoene. Prephytoene diphosphate <=> all-trans-Phytoene + Diphosphate (R07270, EC 2.5.1.32). Catalysed by 15-cis-phytoene synthase: BMEA_A0932.
